Fatty acid ester pathway in Saccharomyces cerevisiae S288C
Subsystem of Model Exported from COBRA Toolbox (hongzhonglu/yeast_GEM_multi_omics_analysis), a genome-scale metabolic model of Saccharomyces cerevisiae S288C. It holds 20 reactions and 22 genes.

1. alcohol acetyltransferase (hexanol)
   acetyl-CoA + hexanol <=> CoA + hexyl acetate  (cytoplasm)
   Genes: ATF2 or ATF1 or EAT1
   Note: added for FA ester pathways (PR #190)

2. mitochondrial ethanol O-acetyltransferase
   acetyl-CoA + ethanol => CoA + ethyl acetate  (cytoplasm)
   Genes: EAT1
   Note: added for FA ester pathways (PR #190)

3. pyruvate decarboxylase (aldedyde-forming)
   2-oxobutanoate + H+ => CO2 + propanal  (cytoplasm)
   Genes: PDC6 or PDC1 or PDC5
   Note: added for FA ester pathways (PR #190)

4. aldehyde dehydrogenase (1-propanol, NAD)
   H+ + NADH + propanal => NAD + propanol  (cytoplasm)
   Genes: ADH5 or SFA1 or ADH1
   Note: added for FA ester pathways (PR #190)

5. alcohol acetyltransferase (propanol)
   acetyl-CoA + propanol => CoA + propyl acetate  (cytoplasm)
   Genes: ATF2 or ATF1 or EAT1
   Note: added for FA ester pathways (PR #190)

6. aldehyde dehydrogenase (1-propanol, NADP)
   H+ + NADPH + propanal => NADP(+) + propanol  (cytoplasm)
   Genes: ADH7 or YPR1 or ADH6
   Note: added for FA ester pathways (PR #190)

7. aldehyde dehydrogenase
   H2O + NAD + propanal <=> H+ + NADH + propionate  (cytoplasm)
   Genes: ALD2 or ALD3 or ALD4
   Note: added for FA ester pathways (PR #190)

8. aldehyde dehydrogenase (1-propanol, NAD)
   H+ + NADH + propanal => NAD + propanol  (cytoplasm)
   Genes: ADH4 or ADH3
   Note: added for FA ester pathways (PR #190)

9. aldehyde dehydrogenase (methionol, NAD)
   H+ + NADH + methional => NAD + methionol  (cytoplasm)
   Genes: ADH5 or SFA1 or ADH1
   Note: added for FA ester pathways (PR #190)

10. alcohol acetyltransferase (methionol)
   acetyl-CoA + methionol => CoA + methionyl acetate  (cytoplasm)
   Genes: ATF2 or ATF1 or EAT1
   Note: added for FA ester pathways (PR #190)

11. aldehyde dehydrogenase (methionol, NAD)
   H+ + NADH + methional => NAD + methionol  (cytoplasm)
   Genes: ADH4 or ADH3
   Note: added for FA ester pathways (PR #190)

12. aldehyde dehydrogenase (methionol, NADP)
   H+ + NADPH + methional => NADP(+) + methionol  (cytoplasm)
   Genes: ADH7 or YPR1 or ADH6
   Note: added for FA ester pathways (PR #190)

13. pyruvate decarboxylase (hydroxy-phenyl)
   3-(4-hydroxyphenyl)pyruvate + H+ => CO2 + (4-hydroxyphenyl)acetaldehyde  (cytoplasm)
   Genes: PDC6 or PDC1 or PDC5
   Note: added for FA ester pathways (PR #190)

14. aldehyde dehydrogenase (tyrosol, NAD)
   H+ + NADH + (4-hydroxyphenyl)acetaldehyde => NAD + tyrosol  (cytoplasm)
   Genes: ADH5 or SFA1 or ADH1
   Note: added for FA ester pathways (PR #190)

15. alcohol acetyltransferase (tyrosol)
   acetyl-CoA + tyrosol => CoA + tyrosyl acetate  (cytoplasm)
   Genes: ATF2 or ATF1 or EAT1
   Note: added for FA ester pathways (PR #190)

16. aldehyde dehydrogenase (tyrosol, NADP)
   H+ + NADPH + (4-hydroxyphenyl)acetaldehyde => NADP(+) + tyrosol  (cytoplasm)
   Genes: ADH7 or YPR1 or ADH6
   Note: added for FA ester pathways (PR #190)

17. aldehyde dehydrogenase (tyrosol, NAD)
   H+ + NADH + (4-hydroxyphenyl)acetaldehyde => NAD + tyrosol  (cytoplasm)
   Genes: ADH4 or ADH3
   Note: added for FA ester pathways (PR #190)

18. short-chain-fatty-acid-CoA ligase (propionate)
   ATP + CoA + propionate <=> AMP + diphosphate + propionyl-CoA  (cytoplasm)
   Genes: FAA1 or FAA2 or FAA3 or FAA4
   Note: added for FA ester pathways (PR #190)

19. isobutyraldehyde dehydrogenase, c
   H2O + isobutyraldehyde + NAD <=> 2 H+ + NADH + isobutyrate  (cytoplasm)
   Genes: ALD4 or ALD6
   Note: Volatile esters and polyphosphate curation (PR #337)

20. 2-methylbutanal dehydrogenase, c
   2-methylbutanal + H2O + NAD <=> 2 H+ + NADH + 2-methylbutyrate  (cytoplasm)
   Genes: ALD4 or ALD6
   Note: Volatile esters and polyphosphate curation (PR #337)